One subsystem of output_pathwaytools_ec042 (PaulineGHG/aucomana), a genome-scale metabolic model of an organism or community that the file does not name: 3 reactions and 3 genes.

1. N-acetylneuraminate lyase
   N-acetylneuraminate <-> pyruvate + N-Acetyl-D-mannosamine  (cytosol)
   Genes: EC042_3509

2. putative N-acetylmannosamine kinase
   N-Acetyl-D-mannosamine + ATP -> H+ + N-acetyl-D-mannosamine 6-phosphate + ADP  (cytosol)
   Genes: EC042_3506

3. N-acetyl-D-mannosamine-6-phosphate epimerase
   N-acetyl-D-mannosamine 6-phosphate <-> N-acetyl-D-glucosamine 6-phosphate  (cytosol)
   Genes: EC042_3507

Genes: EC042_3509, EC042_3507, EC042_3506

Subsystem: N-acetylneuraminate and N-acetylmannosamine degradation I